Setaria_italica_SEED_model (dengxiao01/model_contorl): superpathway of fatty acid biosynthesis II (plant)
Organism: Setaria italica
12 reactions and 17 genes.
The model file names no subsystems; reactions are grouped by the subsystem or pathway that their identifiers have in BiGG, VMH, KEGG or MetaCyc, so a group may be only a fragment of its pathway.

1. (3R)-3-hydroxypalmitoyl-[acyl-carrier protein] hydro-lyase (hexadec-2-enoyl-[acyl-carrier protein]-forming) (rxn18937_d0), EC 4.2.1.61
   O-(S-3R-hydroxyhexadecanoylpantetheine-4'-phosphoryl)-L-serine residue <=> H2O + H+ + (2E)-Hexadecenoyl-[acp]  (stroma_0)
   Genes: Si024262m or Si015973m

2. trans hexadecenoyl acp reductase d0 (rxn08392_d0), EC 1.3.1.9
   NADH + H+ + (2E)-Hexadecenoyl-[acp] <=> NAD + Palmitoyl-ACP  (stroma_0)
   Genes: Si013951m or Si030207m

3. fatty-acyl-ACP hydrolase (rxn08436_d0), EC 3.1.2.14
   H2O + Palmitoyl-ACP <=> Palmitate + ACP  (stroma_0)
   Genes: Si006496m or Si006525m

4. 3-oxo-palmitoyl-[acyl-carrier protein] synthase (rxn25647_d0), EC 2.3.1.41
   Malonyl-acyl-carrierprotein- + Myristoyl-ACP <=> CO2 + 3-oxohexadecanoyl-acp + ACP  (stroma_0)
   Genes: Si010048m or Si006383m or Si039166m or Si033275m

5. 3-oxo-palmitoyl-[acyl-carrier protein] reductase (rxn25649_d0), EC 1.1.1.100
   NADP + O-(S-3R-hydroxyhexadecanoylpantetheine-4'-phosphoryl)-L-serine residue <=> NADPH + H+ + 3-oxohexadecanoyl-acp  (stroma_0)
   Genes: Si024264m or Si019395m or Si014521m or Si014119m or Si006939m

6. 3-oxo-stearoyl-[acyl-carrier protein] synthase (rxn25716_d0), EC 2.3.1.41
   2 H+ + Malonyl-CoA + Palmitoyl-ACP <=> CoA + CO2 + 3-Oxostearoyl-[acp]  (stroma_0)
   Genes: Si010048m or Si006383m or Si039166m or Si033275m or Si029594m or Si035346m

7. beta hydroxydecanoyl thioester dehydrase d0 (rxn19686_d0), EC 4.2.1.60
   (R)-3-Hydroxydecanoyl-[acyl-carrier protein] <=> H2O + O-(S-2E-decenoylpantetheine-4'-phosphoryl)-L-serine residue  (stroma_0)
   Genes: Si024262m or Si015973m

8. trans-delta2-decenoyl-[acp]-reductase (rxn25747_d0), EC 1.3.1.9
   NAD + Decanoyl-ACP <=> NADH + H+ + O-(S-2E-decenoylpantetheine-4'-phosphoryl)-L-serine residue  (stroma_0)
   Genes: Si013951m or Si030207m

9. acetoacetyl-[acyl-carrier protein] reductase (rxn25637_d0), EC 1.1.1.100
   NADPH + H+ + Acetoacetyl-ACP <=> NADP + Beta-3-hydroxybutyryl-ACPs  (stroma_0)
   Genes: Si024264m or Si019395m or Si014521m or Si014119m or Si006939m

10. 3-oxo-octanoyl-[acyl-carrier protein] reductase (rxn25641_d0), EC 1.1.1.100
   NADP + 3-Hydroxy-octanoyl-ACPs <=> NADPH + H+ + 3-oxooctanoyl-acp  (stroma_0)
   Genes: Si024264m or Si019395m or Si014521m or Si014119m or Si006939m

11. crotonyl-[acp] reductase (rxn25743_d0), EC 1.3.1.9
   NADH + H+ + Crotonyl-ACPs <=> NAD + Butyryl-ACP  (stroma_0)
   Genes: Si013951m or Si030207m

12. trans tetradec 2 enoyl acp reductase d0 (rxn25750_d0), EC 1.3.1.9
   NAD + Myristoyl-ACP <=> NADH + 2 H+ + (2E)-Tetradecenoyl-[acp]  (stroma_0)
   Genes: Si013951m or Si030207m

Genes: Si013951m, Si030207m, Si006496m, Si006525m, Si024262m, Si015973m, Si024264m, Si019395m, Si014521m, Si014119m, Si006939m, Si010048m, Si006383m, Si039166m, Si033275m, Si029594m, Si035346m